One subsystem of Model Exported from COBRA Toolbox (emilpaulitz/PCM), a genome-scale metabolic model of an organism or community that the file does not name: 3 reactions and 1 gene.

1. L-Leucine:2-oxoglutarate aminotransferase, EC 2.6.1.42
   alpha-Ketoglutarate, 2-Oxoglutarate + L-Leucine <-> Glutamate + 4-Methyl-2-oxopentanoate  (chloroplast)
   Genes: ATN13_3G45390

2. L-Valine:2-oxoglutarate aminotransferase, EC 2.6.1.42
   alpha-Ketoglutarate, 2-Oxoglutarate + L-Valine <-> Glutamate + 3-Methyl-2-oxobutanoate  (chloroplast)
   Genes: ATN13_3G45390

3. L-Isoleucine:2-oxoglutarate aminotransferase, EC 2.6.1.42
   alpha-Ketoglutarate, 2-Oxoglutarate + H+, proton + L-Isoleucine <-> Glutamate + (S)-3-Methyl-2-oxopentanoic acid  (chloroplast)
   Genes: ATN13_3G45390

Subsystem: Valine, leucine and isoleucine degradation